Arginine and proline metabolism in Salmonella enterica subsp enterica serovar Enteritidis str CVM 69 4941
Subsystem of AGORA2 Salmonella enterica subsp enterica serovar Enteritidis str CVM 69 4941, a genome-scale metabolic model of Salmonella enterica subsp enterica serovar Enteritidis str CVM 69 4941, version 2.01. It holds 33 reactions and 32 genes.

1. 5-deoxyadenosine nuclosidase (5DOAN)
   5-Deoxyadenosine + H2O => 5-deoxyribose + Adenine  (cytosol)

2. acetylornithine transaminase (ACOTA), EC 2.6.1.11
   N(2)-acetyl-L-ornithine + 2-Oxoglutarate <=> 2-acetamido-5-oxopentanoate + L-glutamate  (cytosol)
   Genes: 930768.3.3785_7.peg

3. glutamate 5-kinase (GLU5K), EC 2.7.2.11
   ATP + L-glutamate => ADP + L-Glutamate 5-phosphate  (cytosol)
   Genes: 930768.3.1450.peg

4. Glutamate-5-semialdehyde dehydrogenase, reversible (G5SDr), EC 1.2.1.41
   L-Glutamate 5-phosphate + H+ + NADPH <=> L-Glutamate 5-semialdehyde + NADP+ + phosphate  (cytosol)
   Genes: 930768.3.1451.peg

5. ornithine transacetylase (ORNTAC), EC 2.3.1.35
   N(2)-acetyl-L-ornithine + L-glutamate <=> N-acetyl-L-glutamate(2-) + Ornithine  (cytosol)
   Genes: 930768.3.3786.peg

6. acetylglutamate kinase (ACGK), EC 2.7.2.8
   N-acetyl-L-glutamate(2-) + ATP => N-acetyl-L-gamma-glutamyl phosphate(3-) + ADP  (cytosol)
   Genes: SEEE4941_RS41800

7. Adenosylmethionine Decarboxylase (ADMDC), EC 4.1.1.50
   S-Adenosyl-L-methionine + H+ => S-Adenosylmethioninamine + CO2  (cytosol)
   Genes: SEEE4941_RS30030

8. allophanate hydrolase (ALPHNH), EC 3.5.1.54
   Allophanate + H2O + 3 H+ => 2 CO2 + 2 Ammonium  (cytosol)
   Genes: SEEE4941_RS43800 and SEEE4941_RS43805

9. amidase (AMID), EC 3.5.1.4
   4-Guanidinobutanamide + H2O => 4-Guanidinobutanoate + Ammonium  (cytosol)
   Genes: SEEE4941_RS30820 or SEEE4941_RS38905

10. amidase (AMID2), EC 3.5.1.4
   H2O + 2-Phenylacetamide => Ammonium + phenylacetate  (cytosol)
   Genes: SEEE4941_RS30820 or SEEE4941_RS38905

11. amidase (AMID4), EC 3.5.1.4
   Acetamide + H2O => Acetate + Ammonium  (cytosol)
   Genes: SEEE4941_RS30820 or SEEE4941_RS38905

12. amidase (AMID5), EC 3.5.1.4
   Acrylamide + H2O => acrylate + Ammonium  (cytosol)
   Genes: SEEE4941_RS30820 or SEEE4941_RS38905

13. Arginine deiminase (ARGDA), EC 3.5.3.6
   L-arginine + H2O => L-citrulline + Ammonium  (cytosol)
   Genes: SEEE4941_RS37390

14. arginine decarboxylase (ARGDC), EC 4.1.1.19
   L-arginine + H+ => agmatinium(2+) + CO2  (cytosol)
   Genes: SEEE4941_RS26265 or SEEE4941_RS41670

15. agmatinase (AGMT), EC 3.5.3.11
   agmatinium(2+) + H2O => Putrescine + Urea  (cytosol)
   Genes: SEEE4941_RS41710

16. Putrescine Transaminase (PTRCTA), EC 2.6.1.29
   2-Oxoglutarate + Putrescine => 4-Aminobutanal + L-glutamate  (cytosol)
   Genes: SEEE4941_RS41025

17. Arginine succinyltransferase (AST), EC 2.3.1.109
   L-arginine + Succinyl-CoA => CoA + H+ + N2-Succinyl-L-arginine  (cytosol)
   Genes: SEEE4941_RS38450

18. Succinylarginine dihydrolase (SADH), EC 2.6.1.69
   2 H2O + 2 H+ + N2-Succinyl-L-arginine => CO2 + 2 Ammonium + N2-Succinyl-L-ornithine  (cytosol)
   Genes: SEEE4941_RS38440

19. Succinylornithine transaminase (SOTA), EC 2.6.1.81
   2-Oxoglutarate + N2-Succinyl-L-ornithine => L-glutamate + N2-Succinyl-L-glutamate 5-semialdehyde  (cytosol)
   Genes: SEEE4941_RS38455

20. Succinylglutamic semialdehyde dehydrogenase (SGSAD), EC 1.2.1.71
   H2O + NAD+ + N2-Succinyl-L-glutamate 5-semialdehyde => 2 H+ + NADH + N2-Succinyl-L-glutamate  (cytosol)
   Genes: SEEE4941_RS38445

21. Succinylglutamate desuccinylase (SGDS), EC 3.5.1.96
   H2O + N2-Succinyl-L-glutamate => L-glutamate + Succinate  (cytosol)
   Genes: SEEE4941_RS38435

22. Carbamate kinase (CBMKr), EC 2.7.2.2
   ATP + CO2 + Ammonium <=> ADP + Carbamoyl phosphate + 2 H+  (cytosol)
   Genes: SEEE4941_RS37385 or SEEE4941_RS31930

23. L-Erythro-4-Hydroxyglutamate:2-Oxoglutarate Aminotransferase (EHGLAT), EC 2.6.1.1
   2-Oxoglutarate + erythro-4-hydroxy-L-glutamate(1-) => 4-hydroxy-2-oxoglutarate(2-) + L-glutamate  (cytosol)
   Genes: SEEE4941_RS41885 or SEEE4941_RS42895

24. 2-dehydro-3-deoxy-phosphogluconate aldolase (DDPGA), EC 4.1.2.14
   4-hydroxy-2-oxoglutarate(2-) <=> glyoxylate + Pyruvate  (cytosol)
   Genes: SEEE4941_RS29165 and (SEEE4941_RS29165 or SEEE4941_RS37295 or SEEE4941_RS36265)

25. methylthioadenosine nucleosidase (MTAN), EC 3.2.2.16
   5-Methylthioadenosine + H2O => 5-Methylthio-D-ribose + Adenine  (cytosol)
   Genes: SEEE4941_RS29820 and SEEE4941_RS29820

26. L-ProlineNADP+ 5-oxidoreductase (P5CRyr), EC 1.5.1.2
   NADP+ + L-proline <=> 1-Pyrroline-5-carboxylate + 2 H+ + NADPH  (cytosol)
   Genes: SEEE4941_RS31210

27. L-ProlineNAD+ 5-Oxidoreductase (PRO1x), EC 1.5.1.2, 1.5.99.8
   NAD+ + L-proline => 1-Pyrroline-5-carboxylate + 2 H+ + NADH  (cytosol)
   Genes: SEEE4941_RS31210

28. Proline Dehydrogenase (PROD2), EC 1.5.-.-, 1.5.99.8
   FAD + L-proline => 1-Pyrroline-5-carboxylate + FADH2 + H+  (cytosol)
   Genes: SEEE4941_RS33400

29. Proline dehydrogenase (trans-4-Hydroxy-L-proline) (PROD3), EC 1.5.99.8
   trans-4-hydroxy-L-proline + FAD <=> L-1-Pyrroline-3-hydroxy-5-carboxylate + FADH2 + H+  (cytosol)
   Genes: SEEE4941_RS33400

30. Glutathionylspermidine amidase (GSPMDA), EC 3.5.1.78
   Glutathionylspermidine + H2O => Reduced glutathione + Spermidine  (cytosol)
   Genes: SEEE4941_RS41415

31. Glutathionylspermidine synthetase (GSPMDS), EC 6.3.1.8
   ATP + Reduced glutathione + Spermidine => ADP + Glutathionylspermidine + H+ + phosphate  (cytosol)
   Genes: SEEE4941_RS41415

32. Spermidine acetyltransferase (SPMDAT1), EC 2.3.1.57
   Acetyl-CoA + Spermidine => N(1)-acetylspermidinium(2+) + CoA + H+  (cytosol)
   Genes: SEEE4941_RS32465

33. Spermidine acetyltransferase (N8) (SPMDAT2), EC 2.3.1.57, 2.6.1.29
   Acetyl-CoA + Spermidine => CoA + H+ + N(8)-acetylspermidinium(2+)  (cytosol)
   Genes: SEEE4941_RS32465

Genes: SEEE4941_RS41800, 930768.3.3785_7.peg, SEEE4941_RS30030, SEEE4941_RS41710, SEEE4941_RS43800, SEEE4941_RS43805, SEEE4941_RS30820, SEEE4941_RS38905, SEEE4941_RS37390, SEEE4941_RS26265, SEEE4941_RS41670, SEEE4941_RS38450, SEEE4941_RS37385, SEEE4941_RS31930, SEEE4941_RS29165, SEEE4941_RS37295, SEEE4941_RS36265, SEEE4941_RS41885, SEEE4941_RS42895, 930768.3.1451.peg, 930768.3.1450.peg, SEEE4941_RS41415, SEEE4941_RS29820, 930768.3.3786.peg, SEEE4941_RS31210, SEEE4941_RS33400, SEEE4941_RS41025, SEEE4941_RS38440, SEEE4941_RS38435, SEEE4941_RS38445, SEEE4941_RS38455, SEEE4941_RS32465